Phenylalanine metabolism in Salmonella heidelberg (strain SL476)
Subsystem of Path2Models BMID000000141208, a genome-scale metabolic model of Salmonella heidelberg (strain SL476). It holds 13 reactions and 17 genes.
The model assigns no subsystems; reactions are grouped by the KEGG pathway of their KEGG reaction, so a group may be only a fragment of its pathway. Arrows are two-way because the pipeline did not curate directions.

1. L-Phenylalanine:2-oxoglutarate aminotransferase, EC 2.6.1.1, 2.6.1.24, 2.6.1.42, 2.6.1.5, 2.6.1.57, 2.6.1.58, 2.6.1.60, 2.6.1.7, 2.6.1.9
   2-oxoglutarate + L-phenylalanine ⇌ keto-phenylpyruvate + L-glutamate  (intracellular)
   Genes: SeHA_C4591 or SeHA_C2299 or SeHA_C1096 or MetaCyc_GH9O_2512_MONOMER or MetaCyc_GH9O_5222_MONOMER

2. D-phenylalanine:acceptor oxidoreductase (deaminating), EC 1.4.99.1
   H2O + D-phenylalanine zwitterion + an oxidized electron acceptor ⇌ NH4(+) + keto-phenylpyruvate + AH2  (intracellular)
   Genes: SeHA_C2001

3. L-phenylalanine:NAD+ oxidoreductase (deaminating), EC 1.4.1.20, 1.4.1.9
   H2O + NAD(+) + L-phenylalanine ⇌ H(+) + NADH(2-) + NH4(+) + keto-phenylpyruvate  (intracellular)
   Genes: SeHA_C1096 or SeHA_C2299 or SeHA_C4591

4. Phenylacetaldehyde:NAD+ oxidoreductase, EC 1.2.1.39, 1.2.1.5
   H2O + phenylacetaldehyde + NAD(+) ⇌ 2 H(+) + NADH(2-) + phenylacetate  (intracellular)
   Genes: SeHA_C3372

5. acetaldehyde:NAD+ oxidoreductase (CoA-acetylating), EC 1.2.1.10
   H(+) + NADH(2-) + acetyl-CoA(4-) ⇌ CoA + acetaldehyde + NAD(+)  (intracellular)
   Genes: SeHA_C1939 or SeHA_C2723 or MetaCyc_GH9O_1491_MONOMER

6. (S)-3-hydroxyacyl-CoA:NAD+ oxidoreductase, EC 1.1.1.157, 1.1.1.35
   H(+) + NADH(2-) + 3-oxoadipyl-CoA(5-) ⇌ 3-hydroxyadipyl-CoA + NAD(+)  (intracellular)
   Genes: SeHA_C2630 or SeHA_C4309

7. (3S)-3-hydroxyacyl-CoA hydro-lyase, EC 4.2.1.17
   H2O + 2,3-didehydroadipoyl-CoA ⇌ 3-hydroxyadipyl-CoA  (intracellular)
   Genes: SeHA_C2630 or SeHA_C4309

8. Phenylethylalcohol:NAD+ oxidoreductase, EC 1.1.1.1, 1.1.1.90
   H(+) + NADH(2-) + phenylacetaldehyde ⇌ 2-phenylethanol + NAD(+)  (intracellular)
   Genes: MetaCyc_GH9O_1491_MONOMER or MetaCyc_GH9O_1728_MONOMER or MetaCyc_GH9O_2684_MONOMER

9. Aldehyde:NADP+ oxidoreductase, EC 1.2.1.39, 1.2.1.5
   H2O + phenylacetaldehyde + NADP(+) ⇌ H(+) + H(+) + phenylacetate + NADPH  (intracellular)
   Genes: SeHA_C3372

10. L-Phenylalanine:oxygen oxidoreductase (deaminating), EC 1.4.3.2
   H2O + dioxygen + L-phenylalanine ⇌ NH4(+) + keto-phenylpyruvate + hydrogen peroxide  (intracellular)
   Genes: SeHA_C1096 or SeHA_C2299 or SeHA_C4591

11. L-phenylalanine:pyruvate aminotransferase, EC 2.6.1.58
   pyruvate + L-phenylalanine ⇌ keto-phenylpyruvate + L-alanine zwitterion  (intracellular)
   Genes: SeHA_C1096 or SeHA_C2299 or SeHA_C4591

12. L-Phenylalanine:oxygen 2-oxidoreductase (decarboxylating), EC 1.11.1.21, 1.11.1.7
   dioxygen + L-phenylalanine ⇌ CO(2) + 2-phenylacetamide  (intracellular)
   Genes: SeHA_C4441

13. Succinyl-CoA:acetyl-CoA C-acyltransferase, EC 2.3.1.-, 2.3.1.16, 2.3.1.174
   CoA + 3-oxoadipyl-CoA(5-) ⇌ acetyl-CoA(4-) + succinyl-CoA(5-)  (intracellular)
   Genes: SeHA_C2631 or SeHA_C4308

Genes: SeHA_C4591, SeHA_C2299, SeHA_C1096, MetaCyc_GH9O_2512_MONOMER, MetaCyc_GH9O_5222_MONOMER, SeHA_C2001, SeHA_C3372, SeHA_C4441, SeHA_C2631, SeHA_C4308, SeHA_C1939, SeHA_C2723, MetaCyc_GH9O_1491_MONOMER, SeHA_C2630, SeHA_C4309, MetaCyc_GH9O_1728_MONOMER, MetaCyc_GH9O_2684_MONOMER